Thiamine metabolism in Duodenibacillus massiliensis (metagenomic species pangenome msp_0414)
Subsystem of Gut microbiome atlas model msp_0414, a genome-scale metabolic model of Duodenibacillus massiliensis (metagenomic species pangenome msp_0414). It holds 12 reactions.
The model file names no subsystems; reactions are grouped by the subsystem or pathway that their identifiers have in BiGG, VMH, KEGG or MetaCyc, so a group may be only a fragment of its pathway.

- Pyruvate + H+ + Glyceraldehyde3-phosphate => CO2 + 1-deoxy-D-xylulose5-phosphate in the cytosol. 1-Deoxy-D-xylulose-5-phosphate pyruvate-lyase (carboxylating) (EC 2.2.1.7), no gene assigned.
- L-Cysteine + C15811 <=> L-Alanine + C15812 in the cytosol. L-cysteine:[ThiI] sulfurtransferase (EC 2.8.1.7), no gene assigned.
- H2O + TPP => Phosphate + H+ + Thiamine phosphate in the cytosol. Thiamin diphosphate phosphohydrolase (EC 3.6.1.15), no gene assigned.
- ATP + Thiamine phosphate <=> ADP + TPP in the cytosol. ATP:thiamin-phosphate phosphotransferase (EC 2.7.4.16), no gene assigned.
- ATP + TPP <=> ADP + Thiamin triphosphate in the cytosol. ATP:thiamin pyrophosphotransferase (EC 2.7.4.15, 2.7.6.2), no gene assigned.
- H2O + Thiamine phosphate => Phosphate + H+ + Thiamin in the cytosol. thiamin phosphatase, extracellular (EC 3.1.3.-, 3.1.3.2), no gene assigned.
- ATP + Thiamin => AMP + TPP in the cytosol. ATP:thiamin pyrophosphotransferase (EC 2.7.6.2), no gene assigned.
- H2O + Thiamin => H+ + Toxopyrimidine + 4-Methyl-5--2-hydroxyethyl-thiazole in the cytosol. Thiamin hydrolase (EC 3.5.99.2), no gene assigned.
- ATP + Toxopyrimidine => ADP + 4-Amino-5-phosphomethyl-2-methylpyrimidine in the cytosol. ATP:4-amino-5-hydroxymethyl-2-methylpyrimidine 5-phosphotransferase (EC 2.7.1.49), no gene assigned.
- ATP + 4-Amino-5-phosphomethyl-2-methylpyrimidine <=> ADP + 4-Amino-2-methyl-5-diphosphomethylpyrimidine in the cytosol. ATP:4-amino-2-methyl-5-phosphomethylpyrimidine phosphotransferase (EC 2.7.4.7), no gene assigned.
- H+ + 4-Methyl-5--2-phosphoethyl-thiazole + 4-Amino-2-methyl-5-diphosphomethylpyrimidine <=> PPi + Thiamine phosphate in the cytosol. 2-Methyl-4-amino-5-hydroxymethylpyrimidine-diphosphate:4-methyl-5- (EC 2.5.1.3), no gene assigned.
- ATP + 4-Methyl-5--2-hydroxyethyl-thiazole => ADP + 4-Methyl-5--2-phosphoethyl-thiazole in the cytosol. ATP:4-methyl-5-(2-hydroxyethyl)-thiazole 2-phosphotransferase (EC 2.7.1.50), no gene assigned.